Lysine metabolism in an organism or community that the file does not name
Subsystem of lane122s000517_bin.2.s (franciscozorrilla/soil_auxo), a genome-scale metabolic model of an organism or community that the file does not name. It holds 3 reactions and 3 genes.
The model file names no subsystems; reactions are grouped by the subsystem or pathway that their identifiers have in BiGG, VMH, KEGG or MetaCyc, so a group may be only a fragment of its pathway.

- 5-Aminopentanoate + 2-Oxoglutarate ⇌ L-Glutamate + 5-Oxopentanoate in the cytosol. 5-aminopentanoate:2-oxoglutarate aminotransferase (EC 2.6.1.48), no gene assigned. Rhea 10212, 10213; KEGG R02274; MetaNetX MNXR95904.
- H2O + NAD+ + 5-Oxopentanoate ⇌ Glutarate + 2 H+ + NADH in the cytosol. Glutarate-semialdehyde:NAD+ oxidoreductase (EC 1.2.1.20), encoded by NODE_12_length_108912_cov_70_961667_62 or NODE_1_length_1116566_cov_69_660755_367. Rhea 12064, 12065; KEGG R02401; MetaNetX MNXR102248.
- ATP + CoA + Glutarate → ADP + Glutaryl-CoA mitochondria + Phosphate in the cytosol. Glutaryl-CoA synthetase (EC 6.2.1.6), encoded by NODE_3_length_535784_cov_72_801100_160. Rhea 14169, 14170; KEGG R02402; MetaNetX MNXR100212.

Genes: NODE_3_length_535784_cov_72_801100_160, NODE_12_length_108912_cov_70_961667_62, NODE_1_length_1116566_cov_69_660755_367